One subsystem of Lactobacillus gasseri 130918 (Tjmoutinho/Lactobacillus), a genome-scale metabolic model of Lactobacillus gasseri 130918: 3 reactions and 1 gene.
The model file names no subsystems; reactions are grouped by the subsystem or pathway that their identifiers have in BiGG, VMH, KEGG or MetaCyc, so a group may be only a fragment of its pathway.

- H2O + NAD + Geranial ⇌ NADH + 2 H+ + Geranic acid in the cytosol. rxn07875 (EC 1.2.1.-, 1.2.1.86), encoded by 1403312_._3_._peg_._1013.
- H2O + NAD + (R)-(+)-Citronellal ⇌ NADH + 2 H+ + Citronellate in the cytosol. rxn07876 (EC 1.2.1.-), encoded by 1403312_._3_._peg_._1013.
- H2O + NAD + (S)-(-)-Citronellal ⇌ NADH + 2 H+ + Citronellate in the cytosol. rxn07885 (EC 1.2.1.-), encoded by 1403312_._3_._peg_._1013.

Subsystem: Geraniol degradation